Citrobacter_portucalensis_Metacyc (JunGeng/Microbiota-D3): D-galacturonate degradation I
Organism: Citrobacter portucalensis
5 reactions and 8 genes.

- aldehydo-D-galacturonate <=> D-tagaturonate in the system. D-galacturonate isomerase (EC 5.3.1.12), encoded by uxaC.
- D-altronate + NAD+ <=> D-tagaturonate + NADH + H+ in the system. tagaturonate reductase (EC 1.1.1.58), encoded by WP_079934020.1 or WP_079934419.1.
- D-altronate => 2-dehydro-3-deoxy-D-gluconate + H2O in the system. D-altronate dehydratase (EC 4.2.1.7), encoded by WP_008785871.1.
- 2-dehydro-3-deoxy-D-gluconate + ATP => 2-dehydro-3-deoxy-D-gluconate 6-phosphate + ADP + H+ in the system. 2-keto-3-deoxygluconate kinase;2-dehydro-3-deoxygluconokinase;2-keto-3-deoxy-gluconate kinase;2-dehydro-3-deoxy-D-gluconate kinase;2-dehydro-3-deoxygluconate kinase (EC 2.7.1.178, 2.7.1.45), encoded by WP_079934325.1.
- 2-dehydro-3-deoxy-D-gluconate 6-phosphate => D-glyceraldehyde 3-phosphate + pyruvate in the system. 2-dehydro-3-deoxy-D-gluconate-6-phosphate aldolase;2-keto-3-deoxygluconate 6-phosphate aldolase;2-dehydro-3-deoxy-phosphogluconate aldolase;2-dehydro-3-deoxy-D-gluconate-6-phosphate D-glyceraldehyde-3-phosphate-lyase (pyruvate-forming) (EC 4.1.2.55, 4.1.2.14), encoded by kdgA or WP_032945420.1 or WP_071446755.1.